AGORA2 Acinetobacter lwoffii NIPH 715: Folate metabolism
Organism: Acinetobacter lwoffii NIPH 715
30 reactions and 33 genes.

reaction | equation | compartment | EC | gene rule | PMID
4-amino-4-deoxychorismate synthase | chorismate + L-glutamine => 4-amino-4-deoxychorismate + L-glutamate | cytosol | 2.6.1.85 | 1217669.3.1083_21.peg or 1217669.3.1491_22.peg | -
4-aminobenzoate synthase | 4-amino-4-deoxychorismate => 4-Aminobenzoate + H+ + Pyruvate | cytosol | 4.1.3.38 | 1217669.3.2077.peg | -
dihydropteroate synthase | 2-Amino-4-hydroxy-6-hydroxymethyl-7,8-dihydropteridine + 4-Aminobenzoate => Dihydropteroate + H2O | cytosol | 2.5.1.15 | WP_004280562.1 or F980_RS11035 | -
dihydrofolate synthase | ATP + Dihydropteroate + L-glutamate => ADP + 7,8-Dihydrofolate + H+ + phosphate | cytosol | 6.3.2.12 | 1217669.3.3273_11_19.peg | -
dihydrofolate reductase | 7,8-Dihydrofolate + NADP+ <=> Folate + NADPH | cytosol | 1.5.1.3 | F980_RS12485 or F980_RS02860 | -
Dihydrofolate Reductase | 7,8-Dihydrofolate + H+ + NADPH <=> NADP+ + 5,6,7,8-Tetrahydrofolate | cytosol | 1.5.1.3 | 1217669.3.2492_12.peg or 1217669.3.580_12.peg | -
5-Formyltetrahydrofolate:L-glutamate N-formiminotransferase | 5-formyltetrahydrofolate(2-) + L-glutamate <=> H+ + N-Formyl-L-glutamate + 5,6,7,8-Tetrahydrofolate | cytosol | - | fmt [WP_004647691.1] or F980_RS00690 | -
TetrahydrofolateL-glutamate gamma-ligase (ADP-forming) | ATP + L-glutamate + 5,6,7,8-Tetrahydrofolate => ADP + H+ + phosphate + Tetrahydrofolyl-[Glu](2) | cytosol | 6.3.2.17 | 1217669.3.3273_11_19.peg | -
Glutamate formiminotransferase (EC 2.1.2.5) @ Glutamate formyltransferase | 5-Formiminotetrahydrofolate + L-glutamate <=> N-Formimidoyl-L-glutamate + H+ + 5,6,7,8-Tetrahydrofolate | cytosol | 2.1.2.5 | fmt [WP_004647691.1] or F980_RS00690 | -
Glycine Cleavage System | Glycine + NAD+ + 5,6,7,8-Tetrahydrofolate => CO2 + 5,10-Methylenetetrahydrofolate + NADH + Ammonium | cytosol | 2.1.2.10 | WP_004731755.1 or F980_RS10695 | -
methylenetetrahydrofolate reductase NADPH2 | 5-Methyltetrahydrofolate + NADP+ <=> 2 H+ + 5,10-Methylenetetrahydrofolate + NADPH | cytosol | 1.5.1.20 | F980_RS15385 or F980_RS10895 | -
Methylenetetrahydrofolate Dehydrogenase (NADP) | 5,10-Methylenetetrahydrofolate + NADP+ <=> 5,10-Methenyltetrahydrofolate + NADPH | cytosol | 1.5.1.5 | F980_RS05810 and F980_RS05810 | -
aminomethyltransferase | 5-formyltetrahydrofolate(2-) + H+ <=> H2O + 5,10-Methenyltetrahydrofolate | cytosol | - | F980_RS10695 or WP_004731755.1 | -
Methenyltetrahydrofolate Cyclohydrolase | H2O + 5,10-Methenyltetrahydrofolate <=> 10-Formyltetrahydrofolate + H+ | cytosol | 3.5.4.9 | F980_RS05810 and F980_RS05810 | -
Folylpolyglutamate Synthetase (10Fthf) | 10-Formyltetrahydrofolate + ATP + 4 L-glutamate => 10-formyltetrahydrofolate-[Glu](5) + ADP + 3 H2O + H+ + phosphate | cytosol | 6.3.2.17 | F980_RS16440 and F980_RS16440 | -
formyltetrahydrofolate deformylase | 10-Formyltetrahydrofolate + H2O => Formate + H+ + 5,6,7,8-Tetrahydrofolate | cytosol | 3.5.1.10 | F980_RS02825 or WP_004278437.1 | -
Formate:dihydrofolate ligase (ADP-forming) | ATP + 7,8-Dihydrofolate + Formate <=> 10-Formyldihydrofolate + ADP + phosphate | cytosol | - | WP_004731688.1 | -
rxn03005 | N2-Formyl-N1-(5-phospho-D-ribosyl)glycinamide + 2 H+ + 5,6,7,8-Tetrahydrofolate <=> N1-(5-Phospho-D-ribosyl)glycinamide + H2O + 5,10-Methenyltetrahydrofolate | cytosol | - | WP_004731755.1 or F980_RS10695 | -
dihydropteroate synthase | 2-Amino-4-hydroxy-6-hydroxymethyl-7,8-dihydropteridine diphosphate + 4-Aminobenzoate => Dihydropteroate + Diphosphate | cytosol | 2.5.1.15 | 1217669.3.2206.peg | -
alkaline phosphatase (Dihydroneopterin) | 7,8-dihydroneopterin 3-triphosphate(4-) + 3 H2O => Dihydroneopterin + 2 H+ + 3 phosphate | cytosol | 3.1.3.1 | WP_035341104.1 or F980_RS13725 | -
dihydroneopterin aldolase | Dihydroneopterin => 2-Amino-4-hydroxy-6-hydroxymethyl-7,8-dihydropteridine + glycolaldehyde | cytosol | 4.1.2.25 | 1217669.3.1812_7.peg | -
2-amino-4-hydroxy-6-hydroxymethyldihydropteridine diphosphokinase | 2-Amino-4-hydroxy-6-hydroxymethyl-7,8-dihydropteridine + ATP => 2-Amino-4-hydroxy-6-hydroxymethyl-7,8-dihydropteridine diphosphate + AMP + H+ | cytosol | 2.7.6.3 | 1217669.3.1811.peg or 1217669.3.2907.peg | -
Meso-diaminopimelate D-dehydrogenase | meso-2,6-Diaminoheptanedioate + H2O + NADP+ <=> H+ + L-2-Amino-6-oxopimelate + NADPH + Ammonium | cytosol | 1.4.1.16 | 1217669.3.2167.peg | -
Dihydroneopterin triphosphate pyrophosphatase | 7,8-dihydroneopterin 3-triphosphate(4-) + H2O => Dihydroneopterin monophosphate + H+ + Diphosphate | cytosol | 3.6.1.- | - | -
Dihydroneopterin monophosphate dephosphorylase | Dihydroneopterin monophosphate + H2O => Dihydroneopterin + phosphate | cytosol | 3.6.1.- | - | -
5-Formethyltetrahydrofolate Cyclo-Ligase | 5-formyltetrahydrofolate(2-) + ATP => ADP + 5,10-Methenyltetrahydrofolate + phosphate | cytosol | 6.3.3.2 | (WP_004279498.1 or F980_RS05660) or (WP_004729880.1 or WP_004732279.1) | -
GTP 7, 8-8, 9-Dihydrolase | GTP + H2O => Formamidopyrimidine nucleoside triphosphate | cytosol | 3.5.4.16 | F980_RS05370 | -
Formamidopyrimidine Nucleoside Triphosphate 7, 8-8, 9-Dihydrolase | Formamidopyrimidine nucleoside triphosphate + H2O => 2,5-Diaminopyrimidine nucleoside triphosphate + Formate + H+ | cytosol | 3.5.4.16 | F980_RS05370 | -
GTP 7, 8-8, 9-Dihydrolase | 2,5-Diaminopyrimidine nucleoside triphosphate => 2,5-Diamino-6-(5-triphosphoryl-3,4-trihydroxy-2-oxopentyl)- amino-4-oxopyrimidine | cytosol | 3.5.4.16 | F980_RS05370 | -
2-Amino-4-Hydroxy-6- (Erythro-1, 2, 3-Trihydroxypropyl) Dihydropteridine Triphosphate 7, 8-8, 9-Dihydrolase | 7,8-dihydroneopterin 3-triphosphate(4-) + H2O => 2,5-Diamino-6-(5-triphosphoryl-3,4-trihydroxy-2-oxopentyl)- amino-4-oxopyrimidine | cytosol | 3.5.4.16 | F980_RS05370 | -